One subsystem of Path2Models BMID000000140613, a genome-scale metabolic model of Haemophilus parasuis serovar 5 (strain SH0165): 12 reactions and 13 genes.
The model assigns no subsystems; reactions are grouped by the KEGG pathway of their KEGG reaction, so a group may be only a fragment of its pathway. Arrows are two-way because the pipeline did not curate directions.

reaction | equation | compartment | EC | gene rule | PMID
L-cysteine:[ThiI] sulfurtransferase | L-cysteine zwitterion + [Enzyme]-cysteine <=> L-alanine zwitterion + [Enzyme]-S-sulfanylcysteine | intracellular | 2.8.1.7 | HAPS_0053 | -
R07461 | [Enzyme]-S-sulfanylcysteine + C15813 <=> C15814 | intracellular | - | HAPS_0213 | -
ATP:4-methyl-5-(2-hydroxyethyl)-thiazole 2-phosphotransferase | H(+) + ADP + 4-methyl-5-(2-phosphonatooxyethyl)thiazole(2-) <=> ATP + 5-(2-hydroxyethyl)-4-methylthiazole | intracellular | 2.7.1.50 | HAPS_1841 or MetaCyc_GH24_1841_MONOMER | -
ATP:4-amino-2-methyl-5-phosphomethylpyrimidine phosphotransferase | 2-Methyl-4-amino-5-hydroxymethylpyrimidine diphosphate + ADP <=> ATP + 4-amino-2-methyl-5-phosphonatomethylpyrimidine(2-) | intracellular | 2.7.4.7 | HAPS_1840 or MetaCyc_GH24_1840_MONOMER | -
ATP:4-amino-5-hydroxymethyl-2-methylpyrimidine 5-phosphotransferase | H(+) + ADP + 4-amino-2-methyl-5-phosphonatomethylpyrimidine(2-) <=> ATP + 4-amino-5-hydroxymethyl-2-methylpyrimidine | intracellular | 2.7.1.49 | HAPS_1840 or MetaCyc_GH24_1840_MONOMER | -
2-methyl-4-amino-5-hydroxymethylpyrimidine-diphosphate:4-methyl-5-(2-phosphoethyl)-thiazole 2-methyl-4-aminopyridine-5-methenyltransferase | H(+) + 2-Methyl-4-amino-5-hydroxymethylpyrimidine diphosphate + 4-methyl-5-(2-phosphonatooxyethyl)thiazole(2-) <=> diphosphate(3-) + thiamine(1+) monophosphate(2-) | intracellular | 2.5.1.3 | HAPS_1839 or MetaCyc_GH24_1839_MONOMER | -
ATP:thiamin-phosphate phosphotransferase | ATP + thiamine(1+) monophosphate(2-) <=> ADP + Thiamine diphosphate | intracellular | 2.7.4.16 | HAPS_2291 or MetaCyc_GH24_2291_MONOMER | -
Thiamin diphosphate phosphohydrolase | H2O + Thiamine diphosphate <=> H(+) + thiamine(1+) monophosphate(2-) + phosphate | intracellular | 3.6.1.15 | HAPS_2291 | -
ATP:thiamine phosphotransferase | H(+) + thiamine(1+) monophosphate(2-) + ADP <=> ATP + Thiamine | intracellular | 2.7.1.89 | HAPS_1073 | -
thiamin monophosphate phosphohydrolase | H2O + thiamine(1+) monophosphate(2-) <=> phosphate + Thiamine | intracellular | 3.1.3.- | HAPS_1073 | -
1-Deoxy-D-xylulose-5-phosphate pyruvate-lyase (carboxylating) | H(+) + pyruvate + D-glyceraldehyde 3-phosphate <=> CO(2) + 1-deoxy-D-xylulose 5-phosphate(2-) | intracellular | 2.2.1.7 | HAPS_0107 or MetaCyc_GH24_107_MONOMER | -
2-(2-carboxy-4-methylthiazol-5-yl)ethyl phosphate isomerase | 2-(2-carboxy-4-methylthiazol-5-yl)ethyl phosphate <=> (R,Z)- 2-(2-carboxy-4-methylthiazol-5(2H)-ylidene)ethyl phosphate | intracellular | 5.3.99.10 | - | -

Genes: HAPS_2291, MetaCyc_GH24_2291_MONOMER, HAPS_1073, HAPS_0213, HAPS_0053, HAPS_1841, MetaCyc_GH24_1841_MONOMER, HAPS_1840, MetaCyc_GH24_1840_MONOMER, HAPS_1839, MetaCyc_GH24_1839_MONOMER, HAPS_0107, MetaCyc_GH24_107_MONOMER

Subsystem: Thiamine metabolism